One subsystem of 1244529.3 (emmamglass/PATHGENN), a genome-scale metabolic model of Campylobacter fetus subsp. testudinum Sp3: 11 reactions and 15 genes.
The model file names no subsystems; reactions are grouped by the subsystem or pathway that their identifiers have in BiGG, VMH, KEGG or MetaCyc, so a group may be only a fragment of its pathway.
The model names genes by KEGG entries, such as tid:Thein_0176. These are probably homologs, not this organism's own genes.

- deoxyribose-5-phosphate ⇌ Acetaldehyde + Glyceraldehyde3-phosphate in the cytosol. 2-Deoxy-D-Ribose-5-Phosphate Acetaldehyde-Lyase (D-Glyceraldehyde-3-Phosphate-Forming) (EC 4.1.2.4), encoded by tid:Thein_0176.
- D-Xylulose5-phosphate + alpha-D-Ribose 5-phosphate ⇌ Sedoheptulose7-phosphate + Glyceraldehyde3-phosphate in the cytosol. Transketolase (EC 2.2.1.1), encoded by camp:CFT03427_0070 or camp:CFT03427_1548 or camp:CFT03427_1547.
- D-Xylulose5-phosphate + D-Erythrose4-phosphate ⇌ 6-O-phosphonato-beta-D-fructofuranose + Glyceraldehyde3-phosphate in the cytosol. D-Fructose 6-phosphate:D-glyceraldehyde-3-phosphate glycolaldehyde transferase (EC 2.2.1.1), encoded by camp:CFT03427_0070 or camp:CFT03427_1548 or camp:CFT03427_1547.
- Glyceraldehyde3-phosphate + Sedoheptulose7-phosphate ⇌ D-fructose-6-phosphate + D-Erythrose4-phosphate in the cytosol. Transaldolase (EC 2.2.1.2), encoded by camp:CFT03427_0343.
- Ribose 1-phosphate ⇌ alpha-D-Ribose 5-phosphate in the cytosol. Phosphoglucomutase (EC 5.4.2.2, 5.4.2.7), encoded by camp:CFT03427_0108 or scou:SCORR_v1c07590.
- ribose-5-phosphate ⇌ D-Ribulose5-phosphate in the cytosol. 5-phosphoribose isomerase (EC 5.3.1.6), encoded by camp:CFT03427_1149 or pcay:FRD00_24375.
- D-Ribulose5-phosphate ⇌ D-Xylulose5-phosphate in the cytosol. Erythrose-4-Phosphate Epimerase (EC 5.1.3.1), encoded by camp:CFT03427_0862.
- 2-keto-3-deoxygluconate + ATP ⇌ 2-Dehydro-3-deoxy-D-galactonate 6-phosphate + ADP + H+ in the cytosol. ATP:2-dehydro-3-deoxy-D-gluconate 6-phosphotransferase (EC 2.7.1.45), encoded by sulz:C1J03_17390.
- GLCN + FAD ⇌ 2-Dehydro-D-gluconate + FADH2 in the cytosol. D-Gluconate:(acceptor) 2-oxidoreductase (EC 1.1.99.3), encoded by sale:EPH95_01845 or thap:FNC98_16365.
- ATP + Glycerate ⇌ ADP + H+ + 2-Phospho-D-glycerate in the cytosol. ATP:(R)-glycerate 2-phosphotransferase (EC 2.7.1.-, 2.7.1.165, 2.7.1.31), encoded by tni:TVNIR_3182.
- ATP + ribose-5-phosphate ⇌ AMP + H+ + PRPP in the cytosol. 5-phosphoribose pyrophosphorylase (EC 2.7.6.1), encoded by camp:CFT03427_1437.

Genes: tid:Thein_0176, camp:CFT03427_0070, camp:CFT03427_1548, camp:CFT03427_1547, camp:CFT03427_0108, scou:SCORR_v1c07590, camp:CFT03427_1149, pcay:FRD00_24375, sulz:C1J03_17390, sale:EPH95_01845, thap:FNC98_16365, tni:TVNIR_3182, camp:CFT03427_0343, camp:CFT03427_0862, camp:CFT03427_1437

Subsystem: Pentose phosphate pathway